Lipopolysaccharide biosynthesis - Helicobacter pylori P12
KEGG pathway hpp00540
Organism: Helicobacter pylori P12 (Prokaryotes > Bacteria > Campylobacterota > Helicobacter)
Genes are placed on KEGG's reference pathway by orthology. The organism may not use every step.
Class: Metabolism > Glycan biosynthesis and metabolism

[KDO2-lipid A modification pathway (module M00867, complete in this genome)]
(1) H. pylori KDO2-lipid A => 1-Dephospho-KDO2-lipid A. H. pylori KDO2-lipid A + H2O <=> 1-Dephospho-KDO2-lipid A + Orthophosphate (R12201, EC 3.1.3.-). Catalysed by lipid A 1-phosphatase: HPP12_0019.
(2) 1-Dephospho-KDO2-lipid A => 1-PEtN-KDO2-lipid A. Phosphatidylethanolamine + 1-Dephospho-KDO2-lipid A <=> Diacylglycerol + 1-PEtN-KDO2-lipid A (R12202, EC 2.7.8.43). Catalysed by lipid A ethanolaminephosphotransferase: HPP12_0020.
(3) 1-PEtN-KDO2-lipid A => 1-PEtN-KDO-lipid A. 1-PEtN-KDO2-lipid A + H2O <=> 1-PEtN-KDO-lipid A + 3-Deoxy-D-manno-octulosonate (R12219, EC 3.2.1.144). Catalysed by 3-deoxy-D-manno-octulosonic acid-hydrolase: HPP12_0585; 3-deoxy-D-manno-octulosonic acid-hydrolase: HPP12_0586.
(4) 1-PEtN-KDO-lipid A => 4'-Dephosphorylated 1-PEtN-KDO-lipid A. 1-PEtN-KDO-lipid A + H2O <=> 4'-Dephosphorylated 1-PEtN-KDO-lipid A + Orthophosphate (R12203, EC 3.1.3.-). Catalysed by lipid A 4'-phosphatase: HPP12_1571.
(5) 4'-Dephosphorylated 1-PEtN-KDO-lipid A => H. pylori KDO-lipid A. 4'-Dephosphorylated 1-PEtN-KDO-lipid A + H2O <=> H. pylori KDO-lipid A + (R)-3-(Tetradecanoyloxy)hexadecanoic acid (R12204, EC 3.1.1.-). Catalysed by lipid A 3-O-deacylase: HPP12_0705.

[KDO2-lipid A biosynthesis, Raetz pathway, LpxL-LpxM type (module M00060, partly present)]
(1) UDP-N-acetyl-alpha-D-glucosamine => UDP-3-O-(3-hydroxytetradecanoyl)-N-acetylglucosamine. (3R)-3-Hydroxytetradecanoyl-[acyl-carrier protein] + UDP-N-acetyl-alpha-D-glucosamine <=> Acyl-carrier protein + UDP-3-O-(3-hydroxytetradecanoyl)-N-acetylglucosamine (R04567, EC 2.3.1.129). Catalysed by UDP-N-acetylglucosamine acyltransferase: lpxA (HPP12_1370).
(2) UDP-3-O-(3-hydroxytetradecanoyl)-N-acetylglucosamine => UDP-3-O-(3-hydroxytetradecanoyl)-D-glucosamine. UDP-3-O-(3-hydroxytetradecanoyl)-N-acetylglucosamine + H2O <=> UDP-3-O-(3-hydroxytetradecanoyl)-D-glucosamine + Acetate (R04587, EC 3.5.1.108). Catalysed by UDP-3-O-[3-hydroxymyristoyl] N-acetylglucosamine deacetylase: lpxC (HPP12_0392).
(3) UDP-3-O-(3-hydroxytetradecanoyl)-D-glucosamine => UDP-2,3-bis(3-hydroxytetradecanoyl)glucosamine. UDP-3-O-(3-hydroxytetradecanoyl)-D-glucosamine + (3R)-3-Hydroxytetradecanoyl-[acyl-carrier protein] <=> UDP-2,3-bis(3-hydroxytetradecanoyl)glucosamine + Acyl-carrier protein (R04550, EC 2.3.1.191). Catalysed by UDP-3-O-[3-hydroxymyristoyl] glucosamine N-acyltransferase: lpxD (HPP12_0197).
(4) UDP-2,3-bis(3-hydroxytetradecanoyl)glucosamine => Lipid X. UDP-2,3-bis(3-hydroxytetradecanoyl)glucosamine + H2O <=> UMP + Lipid X (R04549, EC 3.6.1.54). Catalysed by UDP-2,3-diacylglucosamine hydrolase: HPP12_1026.
(5) UDP-2,3-bis(3-hydroxytetradecanoyl)glucosamine + Lipid X => Lipid A disaccharide. UDP-2,3-bis(3-hydroxytetradecanoyl)glucosamine + Lipid X <=> UDP + Lipid A disaccharide (R04606, EC 2.4.1.182). Catalysed by lipid-A-disaccharide synthase: lpxB (HPP12_0867).
(6) Lipid A disaccharide => 2,3,2'3'-Tetrakis(3-hydroxytetradecanoyl)-D-glucosaminyl-1,6-beta-D-glucosamine 1,4'-bisphosphate. ATP + Lipid A disaccharide <=> ADP + 2,3,2'3'-Tetrakis(3-hydroxytetradecanoyl)-D-glucosaminyl-1,6-beta-D-glucosamine 1,4'-bisphosphate (R04657, EC 2.7.1.130). Catalysed by tetraacyldisaccharide 4'-kinase: lpxK (HPP12_0326).
(7) 2,3,2'3'-Tetrakis(3-hydroxytetradecanoyl)-D-glucosaminyl-1,6-beta-D-glucosamine 1,4'-bisphosphate => 3-Deoxy-D-manno-octulosonyl-lipid IV(A). 2,3,2'3'-Tetrakis(3-hydroxytetradecanoyl)-D-glucosaminyl-1,6-beta-D-glucosamine 1,4'-bisphosphate + CMP-3-deoxy-D-manno-octulosonate <=> 3-Deoxy-D-manno-octulosonyl-lipid IV(A) + CMP (R04658, EC 2.4.99.12). Catalysed by 3-deoxy-D-manno-octulosonic-acid transferase: HPP12_0953.
(8) 3-Deoxy-D-manno-octulosonyl-lipid IV(A) => KDO2-lipid IVA. 3-Deoxy-D-manno-octulosonyl-lipid IV(A) + CMP-3-deoxy-D-manno-octulosonate <=> KDO2-lipid IVA + CMP (R05074, EC 2.4.99.13). Catalysed by 3-deoxy-D-manno-octulosonic-acid transferase: HPP12_0953.
(9) KDO2-lipid IVA => Lauroyl-KDO2-lipid IV(A). Dodecanoyl-[acyl-carrier protein] + KDO2-lipid IVA <=> Lauroyl-KDO2-lipid IV(A) + Acyl-carrier protein (R05146, EC 2.3.1.241). Catalysed by Kdo2-lipid IVA lauroyltransferase/acyltransferase: HPP12_0279.
(10) Lauroyl-KDO2-lipid IV(A) => KDO2-lipid A. Reaction R05075. No gene is listed for this step.

[Further reactions]
KDO2-lipid A => KDO2-lipid A 1-(2-aminoethyl diphosphate). Phosphatidylethanolamine + KDO2-lipid A <=> Diacylglycerol + KDO2-lipid A 1-(2-aminoethyl diphosphate) (R11555, EC 2.7.8.43). Catalysed by lipid A ethanolaminephosphotransferase: HPP12_0020.
KDO2-lipid A 1-(2-aminoethyl diphosphate) => KDO2-lipid A 1,4'-bis(2-aminoethyl diphosphate). Phosphatidylethanolamine + KDO2-lipid A 1-(2-aminoethyl diphosphate) <=> Diacylglycerol + KDO2-lipid A 1,4'-bis(2-aminoethyl diphosphate) (R11557, EC 2.7.8.43). Catalysed by lipid A ethanolaminephosphotransferase: HPP12_0020.
KDO2-lipid A => 3'-O-Deacylated KDO2-lipid A. KDO2-lipid A + H2O <=> 3'-O-Deacylated KDO2-lipid A + (R)-3-(Tetradecanoyloxy)tetradecanoic acid (R12196, EC 3.1.1.-). Catalysed by lipid A 3-O-deacylase: HPP12_0705.
Octadecanoyl-[acyl-carrier protein] + H. pylori KDO2-lipid IVA <=> Stearoyl-KDO2-lipid IVA + Acyl-carrier protein (R12193, EC 2.3.1.-). Catalysed by Kdo2-lipid IVA lauroyltransferase/acyltransferase: HPP12_0279.
Stearoyl-KDO2-lipid IVA => H. pylori KDO2-lipid A. Tetradecanoyl-[acp] + Stearoyl-KDO2-lipid IVA <=> H. pylori KDO2-lipid A + Acyl-carrier protein (R12194, EC 2.3.1.-). Catalysed by Kdo2-lipid IVA 3' secondary acyltransferase: HPP12_0269.
3-Deoxy-D-manno-octulosonyl-lipid IV(A) + CMP-3-deoxy-D-manno-octulosonate <=> Di[3-deoxy-D-manno-octulosonyl]-lipid IV(A) + CMP (R06285, EC 2.4.99.13). Catalysed by 3-deoxy-D-manno-octulosonic-acid transferase: HPP12_0953.

[Other genes on the map]
HPP12_0278: lipopolysaccharide heptosyltransferase-1 [K02841; EC 2.4.99.23]
HPP12_1157: ADP-heptose-lps-heptosyltransferase II [K02843; EC 2.4.99.24]
HPP12_0158: lipopolysaccharide 1,2-glycosyltransferase [K03279; EC 2.4.1.58]
HPP12_1388: lipopolysaccharide 1,2-glucosyltransferase [K03279; EC 2.4.1.58]

[Modules complete in this genome]
KDO2-lipid A biosynthesis, Raetz pathway, non-LpxL-LpxM type (M00866)
KDO2-lipid A modification pathway (M00867)
